Glycerophospholipid metabolism in Acinetobacter baumannii strain 470.1763
Subsystem of iCN718 strain model 470.1763, a genome-scale metabolic model of Acinetobacter baumannii strain 470.1763. It holds 24 reactions and 29 genes.

1. Glycerophosphodiester phosphodiesterase (Glycerophosphocholine) (GPDDA1), EC 3.1.4.2, 3.1.4.46
   Sn-Glycero-3-phosphocholine + H2O -> Choline C5H14NO + Glycerol 3-phosphate + H+  (cytosol)
   Genes: ABAYE0604 or ABAYE0826

2. Glycerol-3-phosphate dehydrogenase (NADP) (G3PD2), EC 1.1.1.94
   Glycerol 3-phosphate + NADP+ -> Dihydroxyacetone phosphate + H+ + NADPH  (cytosol)
   Genes: ABAYE1223

3. Glycerol-3-phosphate dehydrogenase (menaquinone-8) (G3PD6)
   Glycerol 3-phosphate + Menaquinone 8 <-> Dihydroxyacetone phosphate + Menaquinol 8  (cytosol)
   Genes: ABAYE0817

4. Glycerol 3 phosphate dehydrogenase  menaquinone 7 (G3PD4)
   Glycerol 3-phosphate + Menaquinone 7 C46H64O2 <-> Dihydroxyacetone phosphate + Menaquinol 7 C46H66O2  (cytosol)
   Genes: ABAYE0817

5. Glycerol 3 phosphate dehydrogenase  NAD (G3PD1ir), EC 1.1.1.8, 1.1.1.94
   Dihydroxyacetone phosphate + H+ + NADH -> Glycerol 3-phosphate + NAD+  (cytosol)
   Genes: ABAYE1223

6. Glycerol-3-phosphate dehydrogenase (ubiquinone-8) (G3PD5)
   Glycerol 3-phosphate + Ubiquinone-8 -> Dihydroxyacetone phosphate + Ubiquinol-8  (cytosol)
   Genes: ABAYE0817

7. Phosphatidylglycerol synthase (n-C16:0) (PGSA160), EC 2.7.8.5
   CDP-1,2-dihexadecanoylglycerol + Glycerol 3-phosphate <-> CMP C9H12N3O8P + H+ + Phosphatidylglycerophosphate (dihexadecanoyl, n-C16:0)  (cytosol)
   Genes: ABAYE3463

8. Phosphatidylserine syntase (n-C16:0) (PSSA160), EC 2.7.8.8
   CDP-1,2-dihexadecanoylglycerol + L-Serine <-> CMP C9H12N3O8P + H+ + Phosphatidylserine (dihexadecanoyl, n-C16:0)  (cytosol)
   Genes: ABAYE0470

9. CLS
   CDP-1,2-dihexadecanoylglycerol + Phosphatidylglycerol (dihexadecanoyl, n-C16:0) <-> Cardiolipin (tetrahexadecanoyl, n-C16:0) + CMP C9H12N3O8P  (cytosol)

10. Phosphatidylserine decarboxylase (n-C16:0) (PSD160), EC 4.1.1.65
   H+ + Phosphatidylserine (dihexadecanoyl, n-C16:0) -> CO2 + Phosphatidylethanolamine (dihexadecanoyl, n-C16:0)  (cytosol)
   Genes: ABAYE0104

11. PEPHL
   Phosphatidylethanolamine (dihexadecanoyl, n-C16:0) <-> 2-Acyl-sn-glycero-3-phosphoethanolamine (n-C16:0) + 0.041 Beta hydroxy dodecanoic acid + 0.015 Decanoic acid + 0.048 Dodecanoic acid + 0.017 Heptadecanoic acid + 0.016 Heptadecenoic acid + 0.281 Hexadecanoic acid + 0.192 Hexadecenoic acid + 0.008 Octadecanoic acid + 0.375 Octadecenoic acid + 0.003 Pentadecanoic acid + 0.003 Tetradecanoic acid  (cytosol)
   Genes: ABAYE1646

12. G3POACTF
   0.041 Beta hydroxy dodecanoic acid + 0.015 Decanoyl acyl carrier protein + 0.048 Dodecanoyl-ACP + Glycerol 3-phosphate + 0.017 Heptadecanoyl-ACP + 0.016 Heptadecenoyl-ACP + 0.281 Hexanoyl acyl carrier protein + 0.192 Hexadecenoyl-ACP + 0.008 Octanoyl acyl carrier protein + 0.375 Octadecenoyl-ACP + 0.003 Pentadecanoyl-ACP + 0.003 Tetradecanoyl-ACP <-> 0.958 Acyl carrier protein + 1-acyl-sn-glycerol 3-phosphate  (cytosol)
   Genes: ABAYE0397

13. AGLPACTF
   1-acyl-sn-glycerol 3-phosphate + 0.041 Beta hydroxy dodecanoic acid + 0.015 Decanoyl acyl carrier protein + 0.048 Dodecanoyl-ACP + 0.017 Heptadecanoyl-ACP + 0.016 Heptadecenoyl-ACP + 0.281 Hexanoyl acyl carrier protein + 0.192 Hexadecenoyl-ACP + 0.008 Octanoyl acyl carrier protein + 0.375 Octadecenoyl-ACP + 0.003 Pentadecanoyl-ACP + 0.003 Tetradecanoyl-ACP <-> 0.958 Acyl carrier protein + 0.958 1,2-dihexadecanoyl-sn-glycerol 3-phosphate  (cytosol)
   Genes: ABAYE0497

14. CDP-diacylglycerol synthetase (n-C16:0) (DASYN160), EC 2.7.7.41
   CTP C9H12N3O14P3 + H+ + 1,2-dihexadecanoyl-sn-glycerol 3-phosphate <-> CDP-1,2-dihexadecanoylglycerol + Diphosphate  (cytosol)
   Genes: ABAYE1580

15. PLCE
   Phosphatidylethanolamine (dihexadecanoyl, n-C16:0) <-> 1,2-Diacyl-sn-glycerol (dihexadecanoyl, n-C16:0) + Ethanolamine phosphate  (cytosol)
   Genes: ABAYE1520 or ABAYE3825

16. Diacylglycerol kinase (n-C16:0) (DAGK160), EC 2.7.1.107
   1,2-Diacyl-sn-glycerol (dihexadecanoyl, n-C16:0) + ATP C10H12N5O13P3 -> ADP C10H12N5O10P2 + H+ + 1,2-dihexadecanoyl-sn-glycerol 3-phosphate  (cytosol)
   Genes: ABAYE0824

17. PLCC
   Phosphatidylcholine(16:0/16:0) <-> 1,2-Diacyl-sn-glycerol (dihexadecanoyl, n-C16:0) + Choline phosphate  (cytosol)
   Genes: ABAYE1520 or ABAYE3825

18. PLCG
   Phosphatidylglycerol (dihexadecanoyl, n-C16:0) <-> 1,2-Diacyl-sn-glycerol (dihexadecanoyl, n-C16:0) + Glycerol 3-phosphate  (cytosol)
   Genes: ABAYE1520 or ABAYE3825

19. ACTF
   Acetyl-CoA + Glycerol 3-phosphate -> 2-acyl-sn-glycerol 3-phosphate + CoA  (cytosol)
   Genes: ABAYE0497 or ABAYE0625 or ABAYE1513 or ABAYE1675 or ABAYE1715 or ABAYE2153 or ABAYE2367 or ABAYE2457 or ABAYE2483 or ABAYE3572 or ABAYE3588 or ABAYE3697

20. PSPHL
   Phosphatidylserine (dihexadecanoyl, n-C16:0) -> 2-acyl-sn-glycero-3-phosphoserine + 0.041 Beta hydroxy dodecanoic acid + 0.015 Decanoic acid + 0.048 Dodecanoic acid + 0.017 Heptadecanoic acid + 0.016 Heptadecenoic acid + 0.281 Hexadecanoic acid + 0.192 Hexadecenoic acid + 0.008 Octadecanoic acid + 0.375 Octadecenoic acid + 0.003 Pentadecanoic acid + 0.003 Tetradecanoic acid  (cytosol)
   Genes: ABAYE1646

21. Phosphatidylglycerol phosphate phosphatase (n-C16:0) (PGPP160), EC 3.1.3.27
   H2O + Phosphatidylglycerophosphate (dihexadecanoyl, n-C16:0) -> Phosphatidylglycerol (dihexadecanoyl, n-C16:0) + Phosphate  (cytosol)
   Genes: ABAYE0749 or ABAYE3269

22. Glycerophosphodiester phosphodiesterase (Glycerophosphoethanolamine) (GPDDA2), EC 3.1.4.2, 3.1.4.46
   Sn-Glycero-3-phosphoethanolamine + H2O -> Ethanolamine + Glycerol 3-phosphate + H+  (cytosol)
   Genes: ABAYE0604 or ABAYE0826

23. Ethanolamine ammonia-lyase (ETHAAL), EC 4.3.1.7
   Ethanolamine -> Acetaldehyde + Ammonium  (cytosol)
   Genes: ABAYE1457 and ABAYE1458

24. PCPHL
   Phosphatidylcholine(16:0/16:0) -> 2-acyl-sn-glycero-3-phosphatidylcholine + 0.041 Beta hydroxy dodecanoic acid + 0.015 Decanoic acid + 0.048 Dodecanoic acid + 0.017 Heptadecanoic acid + 0.016 Heptadecenoic acid + 0.281 Hexadecanoic acid + 0.192 Hexadecenoic acid + 0.008 Octadecanoic acid + 0.375 Octadecenoic acid + 0.003 Pentadecanoic acid + 0.003 Tetradecanoic acid  (cytosol)
   Genes: ABAYE1646

Genes: ABAYE1223, ABAYE0817, ABAYE0824, ABAYE0604, ABAYE0826, ABAYE1580, ABAYE0470, ABAYE0104, ABAYE3463, ABAYE0749, ABAYE3269, ABAYE1457, ABAYE1458, ABAYE0497, ABAYE0625, ABAYE1513, ABAYE1675, ABAYE1715, ABAYE2153, ABAYE2367, ABAYE2457, ABAYE2483, ABAYE3572, ABAYE3588, ABAYE3697, ABAYE0397, ABAYE1646, ABAYE1520, ABAYE3825